Pyrimidine metabolism in an organism or community that the file does not name
Subsystem of Salmonella_SEED_model (Waschina/gapseqEval), a genome-scale metabolic model of an organism or community that the file does not name. It holds 64 reactions and 39 genes.
The model file names no subsystems; reactions are grouped by the subsystem or pathway that their identifiers have in BiGG, VMH, KEGG or MetaCyc, so a group may be only a fragment of its pathway.

- ATP + CMP + H+ ⇌ ADP + CDP in the cytosol_0. ATP:CMP phosphotransferase (EC 2.7.4.14, 2.7.4.25), encoded by 6666666.524383.peg.924.
- CDP + trdrd → H2O + dCDP + trdox in the cytosol_0. 2'-Deoxycytidine diphosphate:oxidized-thioredoxin 2'-oxidoreductase (EC 1.17.4.1), encoded by 6666666.524383.peg.2311 or (6666666.524383.peg.2754 and 6666666.524383.peg.2755 and 6666666.524383.peg.2753) or 6666666.524383.peg.2310.
- ATP + dCDP ⇌ ADP + dCTP in the cytosol_0. ATP dCDP phosphotransferase (EC 2.7.4.6), encoded by 6666666.524383.peg.2602.
- dCTP + Cytidine ⇌ CMP + H+ + dCDP in the cytosol_0. dCTP:cytidine 5'-phosphotransferase (EC 2.7.1.48), encoded by 6666666.524383.peg.2890.
- ATP + H+ + dCMP ⇌ ADP + dCDP in the cytosol_0. ATP dCMP phosphotransferase (EC 2.7.4.14, 2.7.4.25), encoded by 6666666.524383.peg.924.
- Uridine + dCTP ⇌ H+ + UMP + dCDP in the cytosol_0. dCTP:uridine 5'-phosphotransferase (EC 2.7.1.48), encoded by 6666666.524383.peg.2890.
- dATP + Uridine ⇌ H+ + UMP + dADP in the cytosol_0. dATP:uridine 5'-phosphotransferase (EC 2.7.1.48), encoded by 6666666.524383.peg.2890.
- Uridine + TTP ⇌ H+ + UMP + dTDP in the cytosol_0. dTTP:uridine 5'-phosphotransferase (EC 2.7.1.48), encoded by 6666666.524383.peg.2890.
- H2O + UMP → Phosphate + Uridine in the cytosol_0. Uridine 5'-monophosphate phosphohydrolase (EC 3.1.3.5), encoded by 6666666.524383.peg.492.
- UTP + Uridine ⇌ UDP + H+ + UMP in the cytosol_0. UTP:uridine 5'-phosphotransferase (EC 2.7.1.48), encoded by 6666666.524383.peg.2890.
- dGTP + Uridine ⇌ H+ + UMP + dGDP in the cytosol_0. dGTP:uridine 5'-phosphotransferase (EC 2.7.1.48), encoded by 6666666.524383.peg.2890.
- GTP + Uridine ⇌ GDP + H+ + UMP in the cytosol_0. GTP:uridine 5'-phosphotransferase (EC 2.7.1.48), encoded by 6666666.524383.peg.2129 or 6666666.524383.peg.2890.
- ATP + H+ + UMP ⇌ ADP + UDP in the cytosol_0. ATP UMP phosphotransferase (EC 2.7.4.14, 2.7.4.22, 2.7.4.4), encoded by 6666666.524383.peg.173 or 6666666.524383.peg.486 or 6666666.524383.peg.3756.
- ATP + Uridine ⇌ ADP + H+ + UMP in the cytosol_0. ATP:uridine 5'-phosphotransferase (EC 2.7.1.48), encoded by 6666666.524383.peg.2129 or 6666666.524383.peg.2890.
- Uridine + dUTP ⇌ H+ + UMP + dUDP in the cytosol_0. dUTP:uridine 5'-phosphotransferase (EC 2.7.1.48), encoded by 6666666.524383.peg.2890.
- ITP + Uridine ⇌ H+ + IDP + UMP in the cytosol_0. ITP:uridine 5'-phosphotransferase (EC 2.7.1.48), encoded by 6666666.524383.peg.2129 or 6666666.524383.peg.2890.
- ITP + Cytidine ⇌ CMP + H+ + IDP in the cytosol_0. ITP:cytidine 5'-phosphotransferase (EC 2.7.1.48), encoded by 6666666.524383.peg.924 or 6666666.524383.peg.2890.
- dUTP + Cytidine ⇌ CMP + H+ + dUDP in the cytosol_0. dUTP:cytidine 5'-phosphotransferase (EC 2.7.1.48), encoded by 6666666.524383.peg.2890.
- ATP + dUDP ⇌ ADP + dUTP in the cytosol_0. ATP dUDP phosphotransferase (EC 2.7.4.6), encoded by 6666666.524383.peg.2602.
- H2O + dUTP → PPi + 2 H+ + dUMP in the cytosol_0. dUTP nucleotidohydrolase (EC 3.6.1.19, 3.6.1.23), encoded by 6666666.524383.peg.3748 or 6666666.524383.peg.3147.
- ATP + Deoxyuridine ⇌ ADP + H+ + dUMP in the cytosol_0. ATP:deoxyuridine 5'-phosphotransferase (EC 2.7.1.21), encoded by 6666666.524383.peg.1264.
- 2 H2O + dCTP ⇌ PPi + NH3 + H+ + dUMP in the cytosol_0. dCTP aminohydrolase (dUMP-forming) (EC 3.5.4.30), encoded by 6666666.524383.peg.2213.
- ATP + H+ + dUMP ⇌ ADP + dUDP in the cytosol_0. ATP dUMP phosphotransferase (EC 2.7.4.4, 2.7.4.9), encoded by 6666666.524383.peg.173 or 6666666.524383.peg.3756.
- H2O + dUMP → Phosphate + Deoxyuridine in the cytosol_0. 2 Deoxyuridine 5 monophosphate phosphohydrolase (EC 3.1.3.5), encoded by 6666666.524383.peg.492.
- Phosphate + Deoxyuridine ⇌ Uracil + deoxyribose-1-phosphate in the cytosol_0. deoxyuridine:orthophosphate 2-deoxy-D-ribosyltransferase (EC 2.4.2.1, 2.4.2.23, 2.4.2.3), encoded by 6666666.524383.peg.4509.
- Uracil + PRPP → PPi + H+ + UMP in the cytosol_0. UMP diphosphate phospho alpha D ribosyltransferase (EC 2.4.2.9), encoded by unknown gene and 6666666.524383.peg.2580.
- Phosphate + Uridine ⇌ Uracil + Ribose 1-phosphate in the cytosol_0. Uridine phosphate alpha D ribosyltransferase (EC 2.4.2.2, 2.4.2.3), encoded by 6666666.524383.peg.3931.
- Phosphate + Thymidine ⇌ Thymine + deoxyribose-1-phosphate in the cytosol_0. thymidine phosphate deoxy alpha D ribosyltransferase (EC 2.4.2.2, 2.4.2.4), encoded by 6666666.524383.peg.4507.
- 5-10-Methylenetetrahydrofolate + dUMP → dTMP + Dihydrofolate in the cytosol_0. 5,10-Methylenetetrahydrofolate:dUMP C-methyltransferase (EC 2.1.1.45), encoded by 6666666.524383.peg.2912.
- H2O + dTMP → Phosphate + Thymidine in the cytosol_0. Thymidylate 5'-phosphohydrolase (EC 3.1.3.35, 3.1.3.5), encoded by 6666666.524383.peg.492.
- ATP + Thymidine ⇌ ADP + H+ + dTMP in the cytosol_0. ATP:thymidine 5'-phosphotransferase (EC 2.7.1.21), encoded by 6666666.524383.peg.1264.
- ATP + H+ + dTMP ⇌ ADP + dTDP in the cytosol_0. ATP:dTMP phosphotransferase (EC 2.7.4.12, 2.7.4.13, 2.7.4.9), encoded by 6666666.524383.peg.1118.
- TTP + Cytidine ⇌ CMP + H+ + dTDP in the cytosol_0. dTTP:cytidine 5'-phosphotransferase (EC 2.7.1.48), encoded by 6666666.524383.peg.2890.
- ATP + dTDP ⇌ ADP + TTP in the cytosol_0. ATP dTDP phosphotransferase (EC 2.7.4.6), encoded by 6666666.524383.peg.2602.
- dGTP + Cytidine ⇌ CMP + H+ + dGDP in the cytosol_0. dGTP:cytidine 5'-phosphotransferase (EC 2.7.1.48), encoded by 6666666.524383.peg.2890.
- dATP + Cytidine ⇌ CMP + H+ + dADP in the cytosol_0. dATP:cytidine 5'-phosphotransferase (EC 2.7.1.48), encoded by 6666666.524383.peg.2890.
- H2O + H+ + dCTP → NH3 + dUTP in the cytosol_0. dCTP aminohydrolase (EC 3.5.4.13), encoded by 6666666.524383.peg.2128.
- NADPH + H+ + trdox ⇌ NADP + trdrd in the cytosol_0. NADPH oxidized thioredoxin oxidoreductase (EC 1.6.4.5, 1.8.1.9), encoded by 6666666.524383.peg.900.
- CTP + trdrd → H2O + dCTP + trdox in the cytosol_0. 2 Deoxyuridine 5 triphosphate oxydized thioredoxin 2 oxidoreductase (EC 1.17.4.2), encoded by 6666666.524383.peg.4346.
- UTP + trdrd → H2O + dUTP + trdox in the cytosol_0. 2 Deoxyuridine 5 triphosphate oxydized thioredoxin 2 oxidoreductase (EC 1.17.4.2), encoded by 6666666.524383.peg.4346.
- UDP + trdrd → H2O + dUDP + trdox in the cytosol_0. 2 Deoxyuridine 5 diphosphate oxidized thioredoxin 2 oxidoreductase (EC 1.17.4.1), encoded by 6666666.524383.peg.2311 or (6666666.524383.peg.2754 and 6666666.524383.peg.2755 and 6666666.524383.peg.2753) or 6666666.524383.peg.2310.
- ATP + CDP ⇌ ADP + CTP in the cytosol_0. ATP CDP phosphotransferase (EC 2.7.4.6), encoded by 6666666.524383.peg.2602.
- ATP + NH3 + UTP ⇌ ADP + Phosphate + CTP + 2 H+ in the cytosol_0. UTP:ammonia ligase(ADP-forming) (EC 6.3.4.2), encoded by 6666666.524383.peg.2865 or 6666666.524383.peg.3262.
- H2O + CTP + H+ → NH3 + UTP in the cytosol_0. CTP aminohydrolase (EC 3.5.4.13), encoded by 6666666.524383.peg.2128.
- H2O + ATP + L-Glutamine + UTP → ADP + Phosphate + L-Glutamate + CTP + 2 H+ in the cytosol_0. UTP L glutamine amido ligase ADP forming (EC 6.3.4.2), encoded by 6666666.524383.peg.2865 or 6666666.524383.peg.3262.
- UTP + Cytidine ⇌ UDP + CMP + H+ in the cytosol_0. UTP:cytidine 5'-phosphotransferase (EC 2.7.1.48), encoded by 6666666.524383.peg.2129 or 6666666.524383.peg.2890.
- ATP + UDP ⇌ ADP + UTP in the cytosol_0. ATP UDP phosphotransferase (EC 2.7.4.6), encoded by 6666666.524383.peg.2602.
- H2O + dCMP → Phosphate + Deoxycytidine in the cytosol_0. 2'-Deoxycytidine 5'-monophosphate phosphohydrolase (EC 3.1.3.-, 3.1.3.5), encoded by 6666666.524383.peg.492.
- H2O + H+ + Deoxycytidine → NH3 + Deoxyuridine in the cytosol_0. Deoxycytidine aminohydrolase (EC 3.5.4.14, 3.5.4.5), encoded by 6666666.524383.peg.2213 or 6666666.524383.peg.539.
- H2O + H+ + Cytosine → NH3 + Uracil in the cytosol_0. Cytosine aminohydrolase (EC 3.5.4.1), encoded by 6666666.524383.peg.344.
- H2O + UDP-glucose → 2 H+ + Glucose-1-phosphate + UMP in the cytosol_0. UDP glucose glucophosphohydrolase (EC 3.6.1.45, 3.6.1.8, 3.6.1.9), encoded by 6666666.524383.peg.492.
- H2O + S-Dihydroorotate ⇌ H+ + N-Carbamoyl-L-aspartate in the cytosol_0. (S)-Dihydroorotate amidohydrolase (EC 3.5.2.3), encoded by 6666666.524383.peg.1082.
- H2O + 2',3'-Cyclic CMP → H+ + 3'-CMP in the cytosol_0. 2',3'-Cyclic CMP 3'-nucleotidohydrolase (EC 3.1.4.16), encoded by 6666666.524383.peg.4321.
- H2O + CMP → Phosphate + Cytidine in the cytosol_0. Cytidine-5'-monophosphate phosphohydrolase (EC 3.1.3.5, 3.1.3.91), encoded by 6666666.524383.peg.492.
- GTP + Cytidine ⇌ GDP + CMP + H+ in the cytosol_0. GTP:cytidine 5'-phosphotransferase (EC 2.7.1.-, 2.7.1.48), encoded by 6666666.524383.peg.2129 or 6666666.524383.peg.2890.
- ATP + Cytidine ⇌ ADP + CMP + H+ in the cytosol_0. ATP:cytidine 5'-phosphotransferase (EC 2.7.1.-, 2.7.1.213, 2.7.1.48), encoded by 6666666.524383.peg.2129 or 6666666.524383.peg.2890.
- H2O + H+ + Cytidine → NH3 + Uridine in the cytosol_0. Cytidine aminohydrolase (EC 3.5.4.5), encoded by 6666666.524383.peg.2213 or 6666666.524383.peg.539.
- H2O + 2',3'-Cyclic UMP → H+ + 3'-UMP in the cytosol_0. 2',3'-Cyclic UMP 3'-nucleotidohydrolase (EC 3.1.4.16), encoded by 6666666.524383.peg.4321.
- H2O + H+ + 5-Methylcytosine → NH3 + Thymine in the cytosol_0. 5-Methylcytosine aminohydrolase (EC 3.5.4.1), encoded by 6666666.524383.peg.344.
- H2O + 2 ATP + L-Glutamine + H2CO3 → 2 ADP + Phosphate + L-Glutamate + 2 H+ + Carbamoylphosphate in the cytosol_0. hydrogen carbonate L glutamine amido ligase ADP forming carbamate phosphorylating (EC 6.3.5.5), encoded by 6666666.524383.peg.32 and 6666666.524383.peg.31.
- L-Aspartate + Carbamoylphosphate → Phosphate + H+ + N-Carbamoyl-L-aspartate in the cytosol_0. Carbamoyl-phosphate:L-aspartate carbamoyltransferase (EC 2.1.3.2), encoded by 6666666.524383.peg.4354 or 6666666.524383.peg.4353.
- NAD + S-Dihydroorotate → NADH + H+ + Orotate in the cytosol_0. S dihydroorotate NAD plus oxidoreductase (EC 1.3.1.14, 1.3.3.2), encoded by unknown gene.
- PRPP + Orotate → PPi + H+ + Orotidylic acid in the cytosol_0. Orotidine 5 phosphate diphosphate phospho alpha D ribosyl transferase (EC 2.4.2.10), encoded by 6666666.524383.peg.3750 or 6666666.524383.peg.2393.
- H+ + Orotidylic acid → CO2 + UMP in the cytosol_0. orotidine 5 phosphate carboxy lyase UMP forming (EC 4.1.1.23), encoded by 6666666.524383.peg.1313.

Genes: 6666666.524383.peg.924, 6666666.524383.peg.2602, 6666666.524383.peg.2890, 6666666.524383.peg.492, 6666666.524383.peg.4346, 6666666.524383.peg.1313, 6666666.524383.peg.344, 6666666.524383.peg.3750, 6666666.524383.peg.2393, 6666666.524383.peg.1082, 6666666.524383.peg.2129, 6666666.524383.peg.4321, 6666666.524383.peg.4507, 6666666.524383.peg.1264, 6666666.524383.peg.2580, 6666666.524383.peg.2865, 6666666.524383.peg.3262, 6666666.524383.peg.4354, 6666666.524383.peg.4353, 6666666.524383.peg.2128, 6666666.524383.peg.32, 6666666.524383.peg.31, 6666666.524383.peg.2213, 6666666.524383.peg.3931, 6666666.524383.peg.173, 6666666.524383.peg.3756, 6666666.524383.peg.539, 6666666.524383.peg.2311, 6666666.524383.peg.2754, 6666666.524383.peg.2755, 6666666.524383.peg.2753, 6666666.524383.peg.2310, 6666666.524383.peg.486, 6666666.524383.peg.4509, 6666666.524383.peg.3748, 6666666.524383.peg.3147, 6666666.524383.peg.1118, 6666666.524383.peg.900, 6666666.524383.peg.2912